Drug metabolism - other enzymes in Veillonella parvula HSIVP1
Subsystem of 1316254.3 (emmamglass/PATHGENN), a genome-scale metabolic model of Veillonella parvula HSIVP1. It holds 7 reactions and 8 genes.
The model file names no subsystems; reactions are grouped by the subsystem or pathway that their identifiers have in BiGG, VMH, KEGG or MetaCyc, so a group may be only a fragment of its pathway.
Identifiers like vpr:Vpar_0503 are KEGG genes, often of other species, which seem to stand in for this genome's matching genes.

- 6-Methylmercaptopurine + PRPP <=> 6-Methylthioinosine-5'-monophosphate + PPi + H+ in the cytosol. 6-Methylthiopurine 5'-Monophosphate Ribonucleotide:Diphosphate Phospho-D-Ribosyltransferase (EC 2.4.2.8), encoded by vpr:Vpar_0503.
- Mercaptopurine + PRPP <=> 6-Thioinosine 5'-monophosphate + PPi + H+ in the cytosol. 6-Thioinosine 5'-Monophosphate:Diphosphate Phospho-D-Ribosyltransferase (EC 2.4.2.8), encoded by vpr:Vpar_0503.
- 6-Thioinosine 5'-monophosphate + H2O + NAD <=> 6-Thioxanthine 5'-monophosphate + NADH + H+ in the cytosol. 6-thioinosine 5'-monophosphate:NAD+ oxidoreductase (EC 1.1.1.205), encoded by vpr:Vpar_1054 or paen:P40081_30355 or bhl:Bache_0193 or pfu:PF0285.
- H2O + ATP + L-Glutamine + 6-Thioxanthine 5'-monophosphate <=> 6-Thioguanosine monophosphate + PPi + AMP + L-Glutamate + 3 H+ in the cytosol. 6-Thioxanthine 5'-Monophosphate:L-Glutamine Amido-Ligase (Amp-Forming) (EC 6.3.5.2), encoded by vpr:Vpar_0181.
- Thioguanine + PRPP <=> 6-Thioguanosine monophosphate + PPi + H+ in the cytosol. 6-Thioguanosine Monophosphate:Diphosphate Phospho-D-Ribosyltransferase (EC 2.4.2.8), encoded by vpr:Vpar_0503.
- 5-Fluorodihydrouracil + H2O <=> 2-Fluoro-3-ureidopropionic acid + H+ in the cytosol. 5,6-dihydro-5-fluorouracil amidohydrolase (EC 3.5.2.2), encoded by vdn:NCTC11831_00609.
- 5'-Deoxy-5-fluorocytidine + H2O + H+ <=> Doxifluridine + NH3 in the cytosol. 5'-deoxy-5-fluorocytidine aminohydrolase (EC 3.5.4.5), encoded by vdn:NCTC11831_00392.

Genes: vpr:Vpar_1054, paen:P40081_30355, bhl:Bache_0193, pfu:PF0285, vpr:Vpar_0503, vpr:Vpar_0181, vdn:NCTC11831_00609, vdn:NCTC11831_00392